NT5020 (franciscozorrilla/melanie_screen_GEMs): Pyrimidine metabolism
Organism: an organism or community that the file does not name
3 reactions and 3 genes.
The model file names no subsystems; reactions are grouped by the subsystem or pathway that their identifiers have in BiGG, VMH, KEGG or MetaCyc, so a group may be only a fragment of its pathway.

1. DCMP deaminase, EC 3.5.4.12
   DCMP + H+ + H2O ⇌ DUMP + Ammonium  (cytosol)
   Genes: NC_014370_1_651

2. ITP:cytidine 5'-phosphotransferase, EC 2.7.1.48
   Cytidine + ITP → CMP + H+ + IDP  (cytosol)
   Genes: NC_014371_1_742

3. Uridine kinase (ITP:Uridine), EC 2.7.1.48
   ITP + Uridine → H+ + IDP + UMP  (cytosol)
   Genes: NC_014370_1_1362 or NC_014371_1_742

Genes: NC_014370_1_651, NC_014371_1_742, NC_014370_1_1362